Veillonella_4 (cgj-tang/MAMBO_MCMC_run): genome-scale metabolic model of an organism or community that the file does not name
File Veillonella_4.xml in the GitHub repository cgj-tang/MAMBO_MCMC_run.

The model has 973 reactions, 941 metabolites and 566 genes. Metabolites by compartment: cytosol_0 837, extracellular_0 104.
The model file names no subsystems; reactions are grouped by the subsystem or pathway that their identifiers have in BiGG, VMH, KEGG or MetaCyc, so a group may be only a fragment of its pathway.

Subsystems (reactions, genes):
- Reactions with no subsystem: 272, 168
- Transport: 119, 87
- Exchange and demand reactions: 105, 0
- Porphyrin and chlorophyll metabolism: 42, 33
- Purine metabolism: 42, 29
- Pyrimidine metabolism: 36, 30
- Fatty acid biosynthesis: 26, 7
- Cysteine and methionine metabolism: 17, 16
- Ubiquinone and other terpenoid-quinone biosynthesis: 16, 8
- Phenylalanine, tyrosine and tryptophan biosynthesis: 15, 14
- Lipopolysaccharide biosynthesis: 14, 14
- Arginine and proline metabolism: 14, 13
- Glycolysis / Gluconeogenesis: 13, 15
- Folate biosynthesis: 12, 7
- Terpenoid backbone biosynthesis: 12, 6
- Glycine, serine and threonine metabolism: 11, 13
- Pentose phosphate pathway: 11, 10
- Pantothenate and CoA biosynthesis: 11, 7
- Alanine, aspartate and glutamate metabolism: 9, 12
- Amino sugar and nucleotide sugar metabolism: 9, 9
- Histidine metabolism: 9, 7
- One carbon pool by folate: 9, 6
- Lysine biosynthesis: 8, 7
- Pyruvate metabolism: 8, 11
- Vitamin B6 metabolism: 7, 3
- Riboflavin metabolism: 7, 4
- Thiamine metabolism: 7, 4
- Valine, leucine and isoleucine degradation: 6, 6
- Fatty acid elongation: 6, 1
- Nicotinate and nicotinamide metabolism: 5, 5
- Valine, leucine and isoleucine biosynthesis: 5, 2
- Peptidoglycan biosynthesis: 5, 3
- Biotin metabolism: 5, 5
- Propanoate metabolism: 4, 5
- Glyoxylate and dicarboxylate metabolism: 4, 8
- Citrate cycle (TCA cycle): 3, 6
- D-Glutamine and D-glutamate metabolism: 3, 3
- Methane metabolism: 3, 3
- Galactose metabolism: 3, 5
- D-Alanine metabolism: 3, 3
- Glycerophospholipid metabolism: 3, 1
- Glutathione metabolism: 3, 4
- Pentose and glucuronate interconversions: 3, 3
- Taurine and hypotaurine metabolism: 2, 2
- Fructose and mannose metabolism: 2, 2
- Glycerolipid metabolism: 2, 2
- superpathway of chorismate metabolism: 2, 3
- beta-Alanine metabolism: 2, 2
- Carbon fixation in photosynthetic organisms: 2, 3
- Lysine degradation: 2, 1
- long-chain fatty acid activation: 2, 1
- Nitrogen metabolism: 2, 1
- Phenylalanine metabolism: 2, 3
- Benzoate degradation: 1, 1
- poly(ribitol phosphate) wall teichoic acid biosynthesis I (B. subtilis): 1, 1
- superoxide radicals degradation: 1, 1
- Selenocompound metabolism: 1, 1
- Streptomycin biosynthesis: 1, 1
- Aminobenzoate degradation: 1, 1
- Butanoate metabolism: 1, 1
- ophiobolin F biosynthesis: 1, 1
- Biosynthesis of siderophore group nonribosomal peptides: 1, 1
- superpathway of (Kdo)2-lipid A biosynthesis: 1, 1
- superpathway of phospholipid biosynthesis I (bacteria): 1, 2
- Tryptophan metabolism: 1, 1
- ATP biosynthesis: 1, 8
- sedoheptulose bisphosphate bypass: 1, 1
- pyruvate to cytochrome bo oxidase electron transfer: 1, 1
- L-lysine biosynthesis I: 1, 1
- superpathway of histidine, purine, and pyrimidine biosynthesis: 1, 2
- Lipid A-core biosynthesis (E. coli K-12): 1, 2
- aerobic respiration I (cytochrome c): 1, 2
- enterobacterial common antigen biosynthesis: 1, 1
- Fatty Acid Degradation: 1, 1
- Carbon fixation pathways in prokaryotes: 1, 2
- (aminomethyl)phosphonate degradation: 1, 1
- Styrene degradation: 1, 1
- aminopropanol phosphate biosynthesis II: 1, 0
- Tropane, piperidine and pyridine alkaloid biosynthesis: 1, 0
- L-isoleucine degradation I: 1, 0
- L-leucine degradation I: 1, 0

Biomass reaction GramPositiveBiomass auto biomass: 37.16 H2O + 41.2914 ATP + 0.00793966 NAD + 0.00793966 NADP + 0.00793966 CoA + 0.00793966 FAD + 0.00793966 Pyridoxal phosphate + 0.00793966 S-Adenosyl-L-methionine + 0.261005 L-Glutamate + 0.00793966 Heme + 0.00793966 Mn2+ + 0.409331 Glycine + 0.00793966 Zn2+ + 0.267561 L-Alanine + 0.0424026 GTP + 0.323695 L-Lysine + 0.148326 L-Aspartate + 0.00793966 GSH + 0.00793966 Sulfate + 0.193398 L-Arginine + 0.0261242 CTP + 0.261005 L-Glutamine + 0.216753 L-Serine + 0.00793966 TPP + 0.00793966 Cu2+ + 0.113498 L-Methionine + 0.0282247 UTP + 0.00793966 Ca2+ + 0.0544956 L-Tryptophan + 0.176189 L-Phenylalanine + 0.11104 L-Tyrosine + 0.056954 L-Cysteine + 0.00793966 Tetrahydrofolate + 0.00793966 Cl- + 0.34746 L-Leucine + 0.0164943 dATP + 0.00793966 Putrescine + 0.0819482 L-Histidine + 0.161028 L-Proline + 0.148326 L-Asparagine + 0.00793966 Co2+ + 0.307716 L-Valine + 0.186842 L-Threonine + 0.00793966 Calomide + 0.00793966 10-Formyltetrahydrofolate + 0.00793966 K+ + 0.00793966 Riboflavin + 0.0103822 dGTP + 0.00793966 Mg + 0.00793966 Spermidine + 0.270429 L-Isoleucine + 0.00793966 5-Methyltetrahydrofolate + 0.0103822 dCTP + 0.0164943 TTP + 0.00793966 Siroheme + 0.00180606 Bactoprenyl diphosphate + 0.00793966 Fe2+ + 0.00793966 fe3 + 0.00180606 tcam + 0.00793966 ACP + 0.00793966 2-Demethylmenaquinone 8 + 0.00793966 Menaquinone 8 + 0.00858713 phosphatidylethanolamine dioctadecanoyl + 0.00858713 Phosphatidylglycerol dioctadecanoyl + 0.00793966 Ubiquinone-8 + 0.00180606 Peptidoglycan polymer (n subunits) + 0.00180606 glycerol teichoic acid (n=45), linked, unsubstituted + 0.00180606 glycerol teichoic acid (n=45), linked, D-ala substituted + 0.00180606 glycerol teichoic acid (n=45), linked, glucose substituted + 0.00858713 Diisoheptadecanoylphosphatidylethanolamine + 0.00858713 Dianteisoheptadecanoylphosphatidylethanolamine + 0.00858713 Diisoheptadecanoylphosphatidylglycerol + 0.00858713 Dianteisoheptadecanoylphosphatidylglycerol + 0.00180606 Stearoyllipoteichoic acid (n=24), linked, unsubstituted + 0.00180606 Isoheptadecanoyllipoteichoic acid (n=24), linked, unsubstituted + 0.00180606 Anteisoheptadecanoyllipoteichoic acid (n=24), linked, unsubstituted + 0.00180606 Stearoyllipoteichoic acid (n=24), linked, glucose substituted + 0.00180606 Isoheptadecanoyllipoteichoic acid (n=24), linked, glucose substituted + 0.00180606 Anteisoheptadecanoyllipoteichoic acid (n=24), linked, glucose substituted + 0.00180606 Stearoyllipoteichoic acid (n=24), linked, N-acetyl-D-glucosamine + 0.00180606 Isoheptadecanoyllipoteichoic acid (n=24), linked, N-acetyl-D-glucosamine + 0.00180606 Anteisoheptadecanoyllipoteichoic acid (n=24), linked, N-acetyl-D-glucosamine + 0.00180606 Stearoyllipoteichoic acid (n=24), linked, D-alanine substituted + 0.00180606 Isoheptadecanoyllipoteichoic acid (n=24), linked, D-alanine substituted + 0.00180606 Anteisoheptadecanoyllipoteichoic acid (n=24), linked, D-alanine substituted + 0.00858713 Stearoylcardiolipin (B. subtilis) + 0.00858713 Isoheptadecanoylcardiolipin (B. subtilis) + 0.00858713 Anteisoheptadecanoylcardiolipin (B. subtilis) + Protein biosynthesis + DNA replication + RNA transcription => 41.257 ADP + 41.2491 Phosphate + 0.184899 PPi + 41.257 H+ + 0.00793966 Dimethylbenzimidazole + 0.00793966 Cobinamide + Biomass + 0.00793966 apo-ACP + 0.00722423 Peptidoglycan polymer (n-1 subunits)